One subsystem of Ruminococcus_sp_5_1_39BFAA (ChildrenGutMicrobialGEMs), a genome-scale metabolic model of Ruminococcus sp. 5: 11 reactions.

- deoxyribose-1-phosphate <=> deoxyribose-5-phosphate in the cytosol. 2-Deoxy-D-ribose 1-phosphate 1,5-phosphomutase (EC 5.4.2.7), no gene assigned. KEGG R02749.
- ATP + 2-keto-3-deoxygluconate <=> ADP + 2-Keto-3-deoxy-6-phosphogluconate in the cytosol. ATP:2-dehydro-3-deoxy-D-gluconate 6-phosphotransferase (EC 2.7.1.45), no gene assigned. KEGG R01541.
- 2-Keto-3-deoxy-6-phosphogluconate <=> Glyceraldehyde3-phosphate + Pyruvate in the cytosol. 2-dehydro-3-deoxy-D-gluconate-6-phosphate (EC 4.1.2.-), no gene assigned. KEGG R05605.
- Glyceraldehyde3-phosphate + Sedoheptulose7-phosphate <=> D-Xylulose5-phosphate + ribose-5-phosphate in the cytosol. Sedoheptulose-7-phosphate:D-glyceraldehyde-3-phosphate (EC 2.2.1.1), no gene assigned. KEGG R01641.
- ATP + ribose-5-phosphate <=> AMP + PRPP in the cytosol. ATP:D-ribose-5-phosphate pyrophosphotransferase (EC 2.7.6.1), no gene assigned. KEGG R01049.
- ribose-5-phosphate <=> D-Ribulose5-phosphate in the cytosol. D-Ribose-5-phosphate ketol-isomerase (EC 5.3.1.6), no gene assigned. KEGG R01056.
- D-Ribulose5-phosphate <=> D-Xylulose5-phosphate in the cytosol. D-Ribulose-5-phosphate 3-epimerase (EC 5.1.3.1), no gene assigned. KEGG R01529.
- H+ + D-Xylulose5-phosphate + Phosphate => Acetylphosphate + H2O + Glyceraldehyde3-phosphate in the cytosol. D-Xylulose 5-phosphate D-glyceraldehyde-3-phosphate-lyase (EC 4.1.2.22), no gene assigned. KEGG R01621.
- Glyceraldehyde3-phosphate + Sedoheptulose7-phosphate <=> D-fructose-6-phosphate + D-Erythrose4-phosphate in the cytosol. Sedoheptulose-7-phosphate:D-glyceraldehyde-3-phosphate (EC 2.2.1.2), no gene assigned. KEGG R01827.
- Ribose 1-phosphate <=> ribose-5-phosphate in the cytosol. D-Ribose 1,5-phosphomutase (EC 5.4.2.2), no gene assigned. KEGG R01057.
- H2O + 6-phospho-D-glucono-1-5-lactone => H+ + 6-Phospho-D-gluconate in the cytosol. 6-Phospho-D-glucono-1,5-lactone lactonohydrolase (EC 3.1.1.31), no gene assigned. KEGG R02035.

Subsystem: Pentose phosphate pathway